One subsystem of Path2Models BMID000000141645, a genome-scale metabolic model of Lactobacillus casei (strain ATCC 334): 30 reactions and 50 genes.
The model assigns no subsystems; reactions are grouped by the KEGG pathway of their KEGG reaction, so a group may be only a fragment of its pathway. Arrows are two-way because the pipeline did not curate directions.

1. D-fructose-1,6-bisphosphate D-glyceraldehyde-3-phosphate-lyase (glycerone-phosphate-forming), EC 4.1.2.13
   D-fructofuranose 1,6-bisphosphate(4-) <-> D-glyceraldehyde 3-phosphate + glycerone phosphate  (intracellular)
   Genes: LSEI_0328 or LSEI_0432 or LSEI_2704 or MetaCyc_GH4S_431_MONOMER
   KEGG R01068, R01070

2. 2-dehydro-3-deoxy-D-gluconate-6-phosphate D-glyceraldehyde-3-phosphate-lyase, EC 4.1.2.-, 4.1.2.14
   pyruvate + D-glyceraldehyde 3-phosphate <-> 2-dehydro-3-deoxy-6-phosphonato-D-gluconate(3-)  (intracellular)
   Genes: LSEI_0051 or MetaCyc_GH4S_51_MONOMER
   KEGG R05605

3. ATP:2-dehydro-3-deoxy-D-gluconate 6-phosphotransferase, EC 2.7.1.45
   H(+) + 2-dehydro-3-deoxy-6-phosphonato-D-gluconate(3-) + ADP <-> ATP + 2-dehydro-3-deoxy-D-gluconate  (intracellular)
   Genes: LSEI_2673
   KEGG R01541

4. 6-Phospho-D-gluconate hydro-lyase(2-dehydro-3-deoxy-6-phospho-D-gluconate-forming), EC 4.2.1.12
   H2O + 2-dehydro-3-deoxy-6-phosphonato-D-gluconate(3-) <-> 6-phosphonatooxy-D-gluconate  (intracellular)
   KEGG R02036

5. 6-phospho-D-gluconate:NADP+ 2-oxidoreductase (decarboxylating), EC 1.1.1.-, 1.1.1.44
   CO(2) + D-ribulose 5-phosphate(2-) + NADPH <-> 6-phosphonatooxy-D-gluconate + NADP(+)  (intracellular)
   Genes: LSEI_0227 or LSEI_1681 or MetaCyc_GH4S_1680_MONOMER
   KEGG R01528

6. 6-Phospho-D-glucono-1,5-lactone lactonohydrolase, EC 3.1.1.31
   H2O + 6-O-phosphono-D-glucono-1,5-lactone <-> H(+) + 6-phosphonatooxy-D-gluconate  (intracellular)
   Genes: LSEI_0908 or MetaCyc_GH4S_777_MONOMER
   KEGG R02035

7. ATP:D-Gluconate 6-phosphotransferase, EC 2.7.1.12
   H(+) + 6-phosphonatooxy-D-gluconate + ADP <-> ATP + D-gluconate  (intracellular)
   Genes: LSEI_0228 or MetaCyc_GH4S_228_MONOMER
   KEGG R01737

8. D-Glucono-1,5-lactone lactonohydrolase, EC 3.1.1.17
   H2O + D-glucono-1,5-lactone <-> H(+) + D-gluconate  (intracellular)
   KEGG R01519

9. D-glucose-6-phosphate:NADP+ 1-oxidoreductase, EC 1.1.1.49
   H(+) + 6-O-phosphono-D-glucono-1,5-lactone + NADPH <-> NADP(+) + beta-D-glucose 6-phosphate(2-)  (intracellular)
   Genes: LSEI_0778 or MetaCyc_GH4S_777_MONOMER
   KEGG R00835, R02736

10. alpha-D-Glucose 6-phosphate ketol-isomerase, EC 5.1.3.15, 5.3.1.9
   alpha-D-glucose 6-phosphate(2-) <-> beta-D-glucose 6-phosphate(2-)  (intracellular)
   Genes: LSEI_1126
   KEGG R02739

11. beta-D-Glucose:NADP+ 1-oxoreductase, EC 1.1.1.119, 1.1.1.47
   H(+) + D-glucono-1,5-lactone + NADPH <-> beta-D-glucose + NADP(+)  (intracellular)
   Genes: LSEI_2180 or MetaCyc_GH4S_2178_MONOMER
   KEGG R01521

12. beta-D-Glucose:NAD+ 1-oxoreductase, EC 1.1.1.118, 1.1.1.47
   H(+) + NADH(2-) + D-glucono-1,5-lactone <-> beta-D-glucose + NAD(+)  (intracellular)
   Genes: LSEI_2180
   KEGG R01520

13. beta-D-Glucose:oxygen 1-oxidoreductase, EC 1.1.3.4, 1.1.3.5
   beta-D-glucose + dioxygen <-> hydrogen peroxide + D-glucono-1,5-lactone  (intracellular)
   Genes: LSEI_2180
   KEGG R01522

14. D-glyceraldehyde 3-phosphate:NADP+ oxidoreductase, EC 1.2.1.9
   H2O + NADP(+) + D-glyceraldehyde 3-phosphate <-> 2 H(+) + 3-phospho-D-glycerate + NADPH  (intracellular)
   Genes: MetaCyc_GH4S_966_MONOMER
   KEGG R01058

15. 2-deoxy-D-ribose-5-phosphate acetaldehyde-lyase (D-glyceraldehyde-3-phosphate-forming), EC 4.1.2.4
   D-glyceraldehyde 3-phosphate + acetaldehyde <-> 2-deoxy-D-ribofuranose 5-phosphate(2-)  (intracellular)
   Genes: LSEI_0007 or LSEI_0278 or MetaCyc_GH4S_7_MONOMER or MetaCyc_GH4S_278_MONOMER
   KEGG R01066

16. R02750, EC 2.7.1.15
   H(+) + 2-deoxy-D-ribofuranose 5-phosphate(2-) + ADP <-> ATP + Deoxyribose  (intracellular)
   Genes: LSEI_0312
   KEGG R02750

17. 2-deoxy-D-ribose 1-phosphate 1,5-phosphomutase, EC 5.4.2.7
   2-deoxy-alpha-D-ribose 1-phosphate(2-) <-> 2-deoxy-D-ribofuranose 5-phosphate(2-)  (intracellular)
   Genes: LSEI_0279 or LSEI_2341 or MetaCyc_GH4S_279_MONOMER or MetaCyc_GH4S_2339_MONOMER
   KEGG R02749

18. sedoheptulose-7-phosphate:D-glyceraldehyde-3-phosphate glyceronetransferase, EC 2.2.1.2
   D-erythrose 4-phosphate(2-) + beta-D-fructofuranose 6-phosphate(2-) <-> sedoheptulose 7-phosphate(2-) + D-glyceraldehyde 3-phosphate  (intracellular)
   Genes: LSEI_0367 or MetaCyc_GH4S_2717_MONOMER or MetaCyc_GH4S_366_MONOMER
   KEGG R01827, R08575

19. D-Xylulose 5-phosphate D-glyceraldehyde-3-phosphate-lyase (adding phosphate; acetyl-phosphate-forming), EC 4.1.2.22, 4.1.2.9
   H2O + acetyl phosphate(2-) + D-glyceraldehyde 3-phosphate <-> D-xylulose 5-phosphate(2-) + phosphate  (intracellular)
   Genes: LSEI_0174 or MetaCyc_GH4S_174_MONOMER
   KEGG R01621

20. D-Ribulose-5-phosphate 3-epimerase, EC 5.1.3.1
   D-xylulose 5-phosphate(2-) <-> D-ribulose 5-phosphate(2-)  (intracellular)
   Genes: LSEI_1620 or MetaCyc_GH4S_1619_MONOMER
   KEGG R01529

21. D-ribose-5-phosphate aldose-ketose-isomerase, EC 5.3.1.20, 5.3.1.6
   D-ribulose 5-phosphate(2-) <-> D-ribose 5-phosphate  (intracellular)
   Genes: LSEI_2315 or LSEI_2675 or MetaCyc_GH4S_2313_MONOMER or MetaCyc_GH4S_2672_MONOMER
   KEGG R01056

22. ATP:D-ribose-5-phosphate diphosphotransferase, EC 2.7.6.1
   H(+) + AMP + 5-phosphoribosyl diphosphate <-> ATP + D-ribose 5-phosphate  (intracellular)
   Genes: LSEI_2584 or LSEI_2882 or MetaCyc_GH4S_2581_MONOMER or MetaCyc_GH4S_2879_MONOMER
   KEGG R01049

23. D-Ribose 1,5-phosphomutase, EC 5.4.2.2, 5.4.2.7
   alpha-D-ribose 1-phosphate(2-) <-> D-ribose 5-phosphate  (intracellular)
   Genes: LSEI_0279 or LSEI_2341 or LSEI_0949 or MetaCyc_GH4S_279_MONOMER or MetaCyc_GH4S_2339_MONOMER
   KEGG R01057

24. ATP:D-ribose 5-phosphotransferase, EC 2.7.1.15
   H(+) + ADP + D-ribose 5-phosphate <-> ATP + beta-D-ribose  (intracellular)
   Genes: LSEI_0312
   KEGG R01051

25. Sedoheptulose-7-phosphate:D-glyceraldehyde-3-phosphate glycolaldehyde transferase, EC 2.2.1.1
   sedoheptulose 7-phosphate(2-) + D-glyceraldehyde 3-phosphate <-> D-xylulose 5-phosphate(2-) + D-ribose 5-phosphate  (intracellular)
   KEGG R01641

26. D-Fructose 6-phosphate:D-glyceraldehyde-3-phosphate glycolaldehyde transferase, EC 2.2.1.1
   D-xylulose 5-phosphate(2-) + D-erythrose 4-phosphate(2-) <-> D-glyceraldehyde 3-phosphate + beta-D-fructofuranose 6-phosphate(2-)  (intracellular)
   KEGG R01067, R01830

27. ATP:D-fructose-6-phosphate 1-phosphotransferase, EC 2.7.1.11
   H(+) + D-fructofuranose 1,6-bisphosphate(4-) + ADP <-> ATP + beta-D-fructofuranose 6-phosphate(2-)  (intracellular)
   Genes: LSEI_1364 or LSEI_2045 or MetaCyc_GH4S_1363_MONOMER
   KEGG R00756, R04779

28. D-Fructose-1,6-bisphosphate 1-phosphohydrolase, EC 3.1.3.11
   H2O + D-fructofuranose 1,6-bisphosphate(4-) <-> beta-D-fructofuranose 6-phosphate(2-) + phosphate  (intracellular)
   Genes: LSEI_2045 or LSEI_1364 or MetaCyc_GH4S_1311_MONOMER or MetaCyc_GH4S_2044_MONOMER
   KEGG R00762, R04780

29. alpha-D-Glucose 6-phosphate ketol-isomerase, EC 5.3.1.9
   beta-D-fructofuranose 6-phosphate(2-) <-> alpha-D-glucose 6-phosphate(2-)  (intracellular)
   Genes: LSEI_1126 or MetaCyc_GH4S_1125_MONOMER
   KEGG R02740

30. ADP:D-fructose-6-phosphate 1-phosphotransferase, EC 2.7.1.146
   H(+) + AMP + D-fructofuranose 1,6-bisphosphate(4-) <-> ADP + beta-D-fructofuranose 6-phosphate(2-)  (intracellular)
   Genes: LSEI_1364 or LSEI_2045
   KEGG R05805, R09084

Genes: LSEI_0328, LSEI_0432, LSEI_2704, MetaCyc_GH4S_431_MONOMER, LSEI_1364, LSEI_2045, MetaCyc_GH4S_1363_MONOMER, MetaCyc_GH4S_1311_MONOMER, MetaCyc_GH4S_2044_MONOMER, LSEI_1126, MetaCyc_GH4S_1125_MONOMER, LSEI_0051, MetaCyc_GH4S_51_MONOMER, LSEI_0312, LSEI_0279, LSEI_2341, MetaCyc_GH4S_279_MONOMER, MetaCyc_GH4S_2339_MONOMER, LSEI_0007, LSEI_0278, MetaCyc_GH4S_7_MONOMER, MetaCyc_GH4S_278_MONOMER, LSEI_2584, LSEI_2882, MetaCyc_GH4S_2581_MONOMER, MetaCyc_GH4S_2879_MONOMER, LSEI_0949, LSEI_2315, LSEI_2675, MetaCyc_GH4S_2313_MONOMER, MetaCyc_GH4S_2672_MONOMER, LSEI_1620, MetaCyc_GH4S_1619_MONOMER, LSEI_0227, LSEI_1681, MetaCyc_GH4S_1680_MONOMER, LSEI_0908, MetaCyc_GH4S_777_MONOMER, LSEI_0778, LSEI_2673, LSEI_0228, MetaCyc_GH4S_228_MONOMER, LSEI_2180, MetaCyc_GH4S_2178_MONOMER, LSEI_0367, MetaCyc_GH4S_2717_MONOMER, MetaCyc_GH4S_366_MONOMER, LSEI_0174, MetaCyc_GH4S_174_MONOMER, MetaCyc_GH4S_966_MONOMER

Subsystem: Pentose phosphate pathway